A KEGG organism pathway
Organism: Bacillus anthracis A0248 (Prokaryotes > Bacteria > Bacilli > Bacillus)
The steps and any description are KEGG's general ones. This genome's genes are matched to them by orthology.

## Reactions
2-Oxo-3-hydroxy-4-phosphobutanoate <=> O-Phospho-4-hydroxy-L-threonine. O-Phospho-4-hydroxy-L-threonine + 2-Oxoglutarate <=> 2-Oxo-3-hydroxy-4-phosphobutanoate + L-Glutamate (R05085, EC 2.6.1.52). Catalysed by phosphoserine aminotransferase: serC (BAA_3356).
D-Ribose 5-phosphate + D-Glyceraldehyde 3-phosphate + L-Glutamine => Pyridoxal phosphate. D-Ribose 5-phosphate + D-Glyceraldehyde 3-phosphate + L-Glutamine <=> Pyridoxal phosphate + L-Glutamate + 3 H2O + Orthophosphate (R10089, EC 4.3.3.6). Catalysed by pyridoxal 5'-phosphate synthase pdxS subunit: BAA_0016; pyridoxal 5'-phosphate synthase pdxT subunit: BAA_0017.
O-Phospho-4-hydroxy-L-threonine => 4-Hydroxy-L-threonine. O-Phospho-4-hydroxy-L-threonine + H2O <=> 4-Hydroxy-L-threonine + Orthophosphate (R05086, EC 4.2.3.1). Catalysed by threonine synthase: thrC (BAA_2037).
Pyridoxal => Pyridoxal phosphate. ATP + Pyridoxal <=> ADP + Pyridoxal phosphate (R00174, EC 2.7.1.35). Catalysed by pyridoxine kinase: thiD2 (BAA_5692).
Pyridoxine => Pyridoxine phosphate. ATP + Pyridoxine <=> ADP + Pyridoxine phosphate (R01909, EC 2.7.1.35). Catalysed by pyridoxine kinase: thiD2.
Pyridoxamine => Pyridoxamine phosphate. ATP + Pyridoxamine <=> ADP + Pyridoxamine phosphate (R02493, EC 2.7.1.35). Catalysed by pyridoxine kinase: thiD2.

## Compounds on the reference map, across all species
Pyridoxal phosphate; L-Glutamine; D-Ribose 5-phosphate; D-Glyceraldehyde 3-phosphate; Succinate semialdehyde; Pyridoxal; Glycolaldehyde; D-Erythrose 4-phosphate; Pyridoxine; Pyridoxamine; Pyridoxine phosphate; Pyridoxamine phosphate; 4-Pyridoxate; 4-Pyridoxolactone; 2-(Acetamidomethylene)succinate; 3-Hydroxy-2-methylpyridine-5-carboxylate; 4-Phospho-D-erythronate; 2-(Hydroxymethyl)-4-oxobutanoate; 3-Hydroxy-2-methylpyridine-4,5-dicarboxylate; 2-(Hydroxymethyl)-3-(acetamidomethylene)succinate; 3-Hydroxy-4-hydroxymethyl-2-methylpyridine-5-carboxylate; 2-Methyl-3-hydroxy-5-formylpyridine-4-carboxylate; Isopyridoxal; 5-Pyridoxolactone; 2-Oxo-3-hydroxy-4-phosphobutanoate; O-Phospho-4-hydroxy-L-threonine; 4-Hydroxy-L-threonine; 2-Amino-3-oxo-4-phosphonooxybutyrate; 3-Amino-2-oxopropyl phosphate

The pathway described above: Vitamin B6 metabolism - Bacillus anthracis A0248
KEGG pathway bai00750
Class: Metabolism > Metabolism of cofactors and vitamins

## Modules complete in this genome
Pyridoxal phosphate biosynthesis, R5P + glyceraldehyde-3P + glutamine => pyridoxal-P (M00916)

## Related pathways
Glycolysis / Gluconeogenesis; Pentose phosphate pathway; Glyoxylate and dicarboxylate metabolism; Butanoate metabolism; Thiamine metabolism
